glycerol degradation I in an organism or community that the file does not name
Subsystem of filtered-Reactions.tbl (DriesClose/Validation-PaRMMoSaHN), a genome-scale metabolic model of an organism or community that the file does not name. It holds 8 reactions and 3 genes.

- ATP + Glycerol → H+ + ADP + Glycerol-3-phosphate in the cytosol. ATP:glycerol 3-phosphotransferase (EC 2.7.1.30), encoded by KDHFCO_05765 or KDHFCO_12840. KEGG R00847; MetaNetX MNXR100348.
- Glycerol-3-phosphate + Menaquinone 7 → Glycerone-phosphate + mql7 in the cytosol. glycerol-3-phosphate dehydrogenase (menaquinone 7) (EC 1.1.5.3), encoded by KDHFCO_05760.
- Glycerol-3-phosphate + Ubiquinone-8 → Glycerone-phosphate + Ubiquinol-8 in the cytosol. sn-glycerol 3-phosphate:ubiquinone-8 oxidoreductase (EC 1.1.5.3), encoded by KDHFCO_05760.
- Glycerol-3-phosphate + Menaquinone 8 → Glycerone-phosphate + Menaquinol 8 in the cytosol. glycerol-3-phosphate dehydrogenase (menaquinone-8) (EC 1.1.5.3), encoded by KDHFCO_05760.
- Glycerol-3-phosphate + 2-Demethylmenaquinone 8 → Glycerone-phosphate + 2-Demethylmenaquinol 8 in the cytosol. anaerobic glycerol-3-phosphate dehydrogenase (EC 1.1.5.3), encoded by KDHFCO_05760.
- Glycerol-3-phosphate + methylmenaquinone 7 → Glycerone-phosphate + methymenaquinol 7 in the cytosol. glycerol-3-phosphate dehydrogenase (methylmenaquinone 7) (EC 1.1.5.3), encoded by KDHFCO_05760.
- Glycerol-3-phosphate + Q → Glycerone-phosphate + QH2 in the cytosol. sn-glycerol 3-phosphate:ubiquinone oxidoreductase (EC 1.1.5.3), encoded by KDHFCO_05760.
- Glycerol-3-phosphate + Chinone → Glycerone-phosphate + Quinol in the cytosol. sn-glycerol 3-phosphate:quinone oxidoreductase (EC 1.1.5.3), encoded by KDHFCO_05760.

Genes: KDHFCO_05765, KDHFCO_12840, KDHFCO_05760